One subsystem of AGORA2 Helicobacter pylori HP260ASii, a genome-scale metabolic model of Helicobacter pylori HP260ASii, version 2.01: 7 reactions and 10 genes.
Reactions are grouped by the subsystem they have in other AGORA2 strains.

reaction | equation | compartment | EC | gene rule | PMID
ATP:branched-chain-fatty-acid 1-phosphotransferase | ATP + H+ + Isobutyrate, 2-Methylpropanoate ⇌ 2-Methylpropanoyl phosphate + ADP | cytoplasm | - | WP_001935575.1 | -
(S)-Methylmalonyl-CoA hydrolase | H2O + (S)-methylmalonyl-CoA(5-) ⇌ Methylmalonate + CoA + H+ | cytoplasm | - | HMPREF1450_RS09125 | -
3-Oxopropanoate:NADP+ oxidoreductase (decarboxylating, CoA-acetylating) | CoA + 3-oxopropanoate + NADP+ ⇌ H+ + Malonyl-CoA + NADPH | cytoplasm | - | HMPREF1450_RS06890 or WP_001952364.1 | -
Malonyl CoA pyruvate carboxytransferase | Malonyl-CoA + Pyruvate ⇌ Acetyl-CoA + Oxaloacetate | cytoplasm | - | HMPREF1450_RS08465 or WP_001952260.1 | -
S 2 Methyl 3 oxopropanoyl CoA pyruvate carboxyltransferase | (S)-methylmalonyl-CoA(5-) + Pyruvate ⇌ Oxaloacetate + Propanoyl-CoA | cytoplasm | - | HMPREF1450_RS08465 or WP_001952260.1 | -
Phosphate acetyltransferase | phosphate + Propanoyl-CoA → CoA + Propanoyl phosphate | cytoplasm | 2.3.1.8 | HMPREF1450_RS03575 or WP_025448813.1 | -
Propionate kinase | ADP + Propanoyl phosphate ⇌ ATP + Propionate | cytoplasm | 2.7.2.1 | WP_025448812.1 or HMPREF1450_RS03580 | -

Subsystem: Propanoate metabolism